EMBL GEMs Lactobacillus saerimneri DSM 16049: Reactions with no subsystem
Organism: Lactobacillus saerimneri DSM 16049
5 reactions and 4 genes.

1. NAD(P)H-flavin oxidoreductase, EC 1.5.1.39
   Reduced FMN + NADP+ -> FMN + H+ + NADPH  (cytosol)
   Genes: V3C97_RS01595

2. Hydroxymethylglutaryl CoA synthase (ir), EC 2.3.3.10
   Acetoacetyl-CoA + Acetyl-CoA + H2O -> CoA + H+ + Hydroxymethylglutaryl CoA  (cytosol)
   Genes: WP_027827003.1

3. Hydroxymethylglutaryl CoA reductase (ir), EC 1.1.1.34
   2 H+ + 2 NADPH + Hydroxymethylglutaryl CoA -> CoA + 2 NADP+ + R Mevalonate  (cytosol)
   Genes: WP_027826896.1

4. Phosphoglycerate mutase, EC 5.4.2.12
   3-Phospho-D-glycerate <-> D-Glycerate 2-phosphate  (cytosol)
   Genes: V3C97_RS00915

5. Biomass reaction
   0.000215957 10-Formyltetrahydrofolate + 0.497466 L-Alanine + 0.000215957 S-Adenosyl-L-methionine + 0.286451 L-Arginine + 0.233442 L-Asparagine + 0.233442 L-Aspartate + 52.4155 ATP + 0.00504062 Calcium + 0.00504062 Chloride + 0.000557809 CoA + 9.68419e-05 Co2+ + 0.129292 CTP + 0.000686609 Cu2+ + 0.0886878 L-Cysteine + 0.0253397 DATP + 0.0261638 DCTP + 0.0261638 DGTP + 0.0253397 DTTP + 0.000215957 FAD + 0.00650293 Fe2+ + 0.00756142 Fe3+ + 0.254849 L-Glutamine + 0.254849 L-Glutamate + 0.59329 Glycine + 0.208303 GTP + 47.0666 H2O + 0.0917461 L-Histidine + 0.281354 L-Isoleucine + 0.189029 Potassium + 0.436303 L-Leucine + 0.332324 L-Lysine + 0.148832 L-Methionine + 0.00840103 Magnesium + 0.000215957 5,10-Methylenetetrahydrofolate + 0.000669178 Mn2+ + 9.68419e-05 Menaquinol 8 + 0.00177318 NAD+ + 0.000432883 NADP+ + 0.179414 L-Phenylalanine + 0.214074 L-Proline + 0.000215957 Pyridoxal 5'-phosphate + 0.000215957 Riboflavin + 0.208977 L-Serine + 0.004201 Sulfate + 0.000215957 5,6,7,8-Tetrahydrofolate + 0.000215957 Thiamine diphosphate + 0.245675 L-Threonine + 0.0550478 L-Tryptophan + 0.133541 L-Tyrosine + 0.0968419 Undecaprenyl-diphospho-N-acetylmuramoyl-(N-acetylglucosamine)-L-ala-D-glu-meso-2,6-diaminopimeloyl-D-ala-D-ala + 0.139553 UTP + 0.409798 L-Valine + 0.000330231 Zinc -> 52.2462 ADP + 52.2462 H+ + 52.242 Phosphate + 0.749462 Diphosphate  (cytosol)